One subsystem of ST32125_grampos_2022gapclosed (jeremymchacon/comets_protocols), a genome-scale metabolic model of an organism or community that the file does not name: 6 reactions and 10 genes.
The model file names no subsystems; reactions are grouped by the subsystem or pathway that their identifiers have in BiGG, VMH, KEGG or MetaCyc, so a group may be only a fragment of its pathway.

reaction | equation | compartment | EC | gene rule | PMID
Fatty acid  CoA ligase  hexadecanoate | ATP + CoA + Hexadecanoate (n-C16:0) => AMP + Palmitoyl-CoA (n-C16:0CoA) + Diphosphate | cytosol | 6.2.1.3 | G_ST2767726030 or ST2767726060 or ST2767727655 or ST2767728524 or ST2767729496 or ST2767730363 or ST2767730612 | -
Fatty acid  CoA ligase  hexadecenoate | ATP + CoA + Hexadecenoate (n-C16:1) => AMP + Hexadecenoyl-CoA (n-C16:1CoA) + Diphosphate | cytosol | - | G_ST2767726060 or ST2767729496 or ST2767730612 | -
Fatty acid  CoA ligase  octadecanoate | ATP + CoA + Octadecanoate (n-C18:0) => AMP + Diphosphate + Stearoyl-CoA (n-C18:0CoA) | cytosol | 6.2.1.3 | G_ST2767727655 or ST2767730612 | -
Fatty acid  CoA ligase  octadecenoate | ATP + CoA + Octadecenoate (n-C18:1) => AMP + Octadecenoyl-CoA (n-C18:1CoA) + Diphosphate | cytosol | - | G_ST2767726060 or ST2767729496 or ST2767730612 | -
Fatty-acid--CoA ligase | ATP + CoA + Arachidic acid => AMP + Diphosphate + Arachidyl coenzyme A | cytosol | - | ST2767730612 | -
Fatty-acid--CoA ligase (octanoate) | ATP + CoA + Octanoate (n-C8:0) => AMP + Octanoyl-CoA (n-C8:0CoA) + Diphosphate | cytosol | 6.2.1.3 | G_ST2767730363 or ST2767730612 | -

Subsystem: Fatty acid activation